Path2Models BMID000000141444: Pantothenate and CoA biosynthesis
Organism: Bacteroides fragilis (strain ATCC 25285 / NCTC 9343)
17 reactions and 13 genes.
The model assigns no subsystems; reactions are grouped by the KEGG pathway of their KEGG reaction, so a group may be only a fragment of its pathway. Arrows are two-way because the pipeline did not curate directions.

reaction | equation | compartment | EC | gene rule | PMID
pyruvate:pyruvate acetaldehydetransferase (decarboxylating) | H(+) + 2 pyruvate ⇌ CO(2) + 2-acetyllactate | intracellular | 2.2.1.6, 4.1.3.18 | BF3549 or BF3550 | -
2,3-Dihydroxy-3-methylbutanoate:NADP+ oxidoreductase (isomerizing) | H(+) + 2-acetyllactate + NADPH ⇌ NADP(+) + 2,3-dihydroxy-3-methylbutanoate | intracellular | 1.1.1.86 | BF3546 | -
2,3-Dihydroxy-3-methylbutanoate hydro-lyase | 2,3-dihydroxy-3-methylbutanoate ⇌ H2O + 3-methyl-2-oxobutanoate | intracellular | 4.2.1.9 | BF3551 | -
L-Valine:2-oxoglutarate aminotransferase | 3-methyl-2-oxobutanoate + L-glutamate ⇌ L-valine zwitterion + 2-oxoglutarate | intracellular | 2.6.1.42, 2.6.1.6 | BF3772 | -
5,10-Methylenetetrahydrofolate:3-methyl-2-oxobutanoate hydroxymethyltransferase | (6R)-5,10-methylenetetrahydrofolate + H2O + 3-methyl-2-oxobutanoate ⇌ (6S)-5,6,7,8-tetrahydrofolate + 2-dehydropantoate | intracellular | 2.1.2.11 | BF2220 | -
L-aspartate 1-carboxy-lyase (beta-alanine-forming) | H(+) + L-aspartate(1-) ⇌ CO(2) + beta-alanine zwitterion | intracellular | 4.1.1.11, 4.1.1.15 | BF0393 or BF0925 | -
(R)-Pantoate:beta-alanine ligase (AMP-forming) | H(+) + diphosphate(3-) + AMP + (R)-pantothenate ⇌ beta-alanine zwitterion + ATP + (R)-pantoate | intracellular | 6.3.2.1 | BF0924 | -
Pantothenate amidohydrolase | H2O + (R)-pantothenate ⇌ beta-alanine zwitterion + (R)-pantoate | intracellular | 3.5.1.22 | BF0924 | -
N-[(R)-4'-Phosphopantothenoyl]-L-cysteine carboxy-lyase | H(+) + N-[(R)-4-phosphonatopantothenoyl]-L-cysteinate ⇌ CO(2) + D-pantetheine 4'-phosphate | intracellular | 4.1.1.36 | BF2855 | -
ATP:pantothenate 4'-phosphotransferase | H(+) + D-pantetheine 4'-phosphate + ADP ⇌ pantetheine + ATP | intracellular | 2.7.1.33, 2.7.1.34 | BF0989 | -
ATP:pantetheine-4'-phosphate adenylyltransferase | H(+) + ATP + D-pantetheine 4'-phosphate ⇌ diphosphate(3-) + 3'-dephospho-CoA(2-) | intracellular | 2.7.7.3 | BF4334 | -
ATP:dephospho-CoA 3'-phosphotransferase | H(+) + CoA + ADP ⇌ ATP + 3'-dephospho-CoA(2-) | intracellular | 2.7.1.24 | BF1169 | -
Dephospho-CoA nucleotidohydrolase | H2O + 3'-dephospho-CoA(2-) ⇌ 2 H(+) + AMP + D-pantetheine 4'-phosphate | intracellular | 3.6.1.9 | BF4334 | -
(R)-4'-Phosphopantothenate:L-cysteine ligase | H(+) + diphosphate(3-) + AMP + N-[(R)-4-phosphonatopantothenoyl]-L-cysteinate ⇌ ATP + (R)-4'-phosphopantothenate + L-cysteine zwitterion | intracellular | 6.3.2.5 | BF2855 | -
(R)-4'-Phosphopantothenate:L-cysteine ligase | (R)-4'-phosphopantothenate + L-cysteine zwitterion + CTP(3-) ⇌ H(+) + diphosphate(3-) + CMP + N-[(R)-4-phosphonatopantothenoyl]-L-cysteinate | intracellular | 6.3.2.5 | BF2855 | -
ATP:pantothenate 4'-phosphotransferase | H(+) + N-[(R)-4-phosphonatopantothenoyl]-L-cysteinate + ADP ⇌ ATP + N-[(R)-pantothenoyl]-L-cysteinate | intracellular | 2.7.1.33 | BF0989 | -
ATP:pantothenate 4'-phosphotransferase | H(+) + (R)-4'-phosphopantothenate + ADP ⇌ ATP + (R)-pantothenate | intracellular | 2.7.1.33 | BF0989 | -